Cysteine and methionine metabolism in Lacticaseibacillus rhamnosus
Subsystem of Lactobacillus rhamnosus strain Lrh9 (Tjmoutinho/Lactobacillus), a genome-scale metabolic model of Lacticaseibacillus rhamnosus. It holds 9 reactions and 12 genes.
The model file names no subsystems; reactions are grouped by the subsystem or pathway that their identifiers have in BiGG, VMH, KEGG or MetaCyc, so a group may be only a fragment of its pathway.

1. Methylthioadenosine methylthioribohydrolase, EC 3.2.2.16, 3.2.2.9
   H2O + 5-Methylthioadenosine <-> Adenine + 5-Methylthio-D-ribose  (cytosol)
   Genes: 47715_._150_._peg_._2849 and 47715_._150_._peg_._2849

2. S-Adenosyl-L-homocysteine homocysteinylribohydrolase, EC 3.2.2.9
   H2O + S-Adenosyl-homocysteine <-> Adenine + S-Ribosylhomocysteine  (cytosol)
   Genes: 47715_._150_._peg_._2849 and 47715_._150_._peg_._2849

3. 5-Methyltetrahydropteroyltri-L-glutamate:L-homocysteine S-methyltransferase, EC 2.1.1.14
   Homocysteine + 5-Methyltetrahydropteroyltri-L-glutamate <-> L-Methionine + Tetrahydropteroyltri-L-glutamate  (cytosol)
   Genes: 47715_._150_._peg_._1537

4. ATP:L-methionine S-adenosyltransferase, EC 2.5.1.6
   H2O + ATP + L-Methionine -> Phosphate + PPi + S-Adenosyl-L-methionine + H+  (cytosol)
   Genes: 47715_._150_._peg_._574

5. 2-keto-4-methylthiobutyrate transamination, EC 2.6.1.5, 2.6.1.57
   L-Glutamate + 4-methylthio 2-oxobutyrate <-> 2-Oxoglutarate + L-Methionine  (cytosol)
   Genes: 47715_._150_._peg_._2588

6. 3-Mercaptolactate:NAD+ oxidoreductase, EC 1.1.1.27
   NAD + 3-Mercaptolactate <-> NADH + H+ + Mercaptopyruvate  (cytosol)
   Genes: 47715_._150_._peg_._1549 or 47715_._150_._peg_._590 or 47715_._150_._peg_._662 or 47715_._150_._peg_._974

7. Succinyl-CoA:L-homoserine O-succinyltransferase, EC 2.3.1.46
   Succinyl-CoA + L-Homoserine -> CoA + O-Succinyl-L-homoserine  (cytosol)
   Genes: 47715_._150_._peg_._1381

8. O3-acetyl-L-serine:hydrogen-sulfide 2-amino-2-carboxyethyltransferase, EC 2.5.1.47, 2.5.1.65
   H2S + O-Acetyl-L-serine -> Acetate + L-Cysteine  (cytosol)
   Genes: 47715_._150_._peg_._1380

9. L-Cysteine hydrogen-sulfide-lyase (deaminating; pyruvate-forming), EC 4.1.99.1, 4.4.1.1, 4.4.1.28
   H2O + L-Cysteine -> NH3 + Pyruvate + H+ + H2S  (cytosol)
   Genes: 47715_._150_._peg_._1377 or 47715_._150_._peg_._558